Gut microbiome atlas model msp_0250: Fluorobenzoate degradation
Organism: [Ruminococcus] lactaris (metagenomic species pangenome msp_0250)
5 reactions.
The model file names no subsystems; reactions are grouped by the subsystem or pathway that their identifiers have in BiGG, VMH, KEGG or MetaCyc, so a group may be only a fragment of its pathway.

reaction | equation | compartment | EC | gene rule | PMID
2-fluorobenzoate,NADH:oxygen oxidoreductase (1,2-hydroxylating) | NADH + O2 + H+ + 2-Fluorobenzoate → NAD + 2-Fluorocyclohexadiene-cis,cis-1,2-diol-1-carboxylate | cytosol | 1.14.12.10 | - | -
2-fluorobenzoate,NADH:oxygen oxidoreductase (1,2-hydroxylating) | NADH + O2 + H+ + 2-Fluorobenzoate → NAD + 6-Fluorocyclohexadiene-cis,cis-1,2-diol-1-carboxylate | cytosol | 1.14.12.10 | - | -
3-fluorobenzoate,NADH:oxygen oxidoreductase (1,2-hydroxylating) | NADH + O2 + H+ + 3-Fluorobenzoate → NAD + 3-Fluorocyclohexadiene-cis,cis-1,2-diol-1-carboxylate | cytosol | 1.14.12.10 | - | -
3-fluorobenzoate,NADH:oxygen oxidoreductase (1,2-hydroxylating) | NADH + O2 + H+ + 3-Fluorobenzoate → NAD + 5-Fluorocyclohexadiene-cis,cis-1,2-diol-1-carboxylate | cytosol | 1.14.12.10 | - | -
4-fluorobenzoate,NADH:oxygen oxidoreductase (1,2-hydroxylating) | NADH + O2 + H+ + 4-Fluorobenzoate → NAD + 4-Fluorocyclohexadiene-cis,cis-1,2-diol-1-carboxylate | cytosol | 1.14.12.10 | - | -